A KEGG organism pathway
Organism: Helicobacter pylori Aklavik117 (Prokaryotes > Bacteria > Campylobacterota > Helicobacter) (part 2 of 4)
The steps and any description are KEGG's general ones. This genome's genes are matched to them by orthology.

Reaction sequence 20
1. Chorismate <=> 3-[(1-Carboxyvinyl)oxy]benzoate. Chorismate <=> 3-[(1-Carboxyvinyl)oxy]benzoate + H2O (R10666, EC 4.2.1.151). Catalysed by chorismate dehydratase: HPAKL117_03710.
2. 3-[(1-Carboxyvinyl)oxy]benzoate <=> 6-Amino-6-deoxyfutalosine. S-Adenosyl-L-methionine + 3-[(1-Carboxyvinyl)oxy]benzoate + H2O <=> 6-Amino-6-deoxyfutalosine + L-Methionine + HCO3- (R10667, EC 2.5.1.120). Catalysed by aminodeoxyfutalosine synthase: HPAKL117_03100.
3. 6-Amino-6-deoxyfutalosine <=> Dehypoxanthine futalosine. 6-Amino-6-deoxyfutalosine + H2O <=> Dehypoxanthine futalosine + Adenine (R10668, EC 3.2.2.30). Catalysed by adenosylhomocysteine/aminodeoxyfutalosine nucleosidase: HPAKL117_00430.
4. Dehypoxanthine futalosine <=> Cyclic dehypoxanthine futalosine. Dehypoxanthine futalosine + S-Adenosyl-L-methionine <=> Cyclic dehypoxanthine futalosine + 5'-Deoxyadenosine + L-Methionine (R08588, EC 1.21.98.1). Catalysed by cyclic dehypoxanthinyl futalosine synthase: HPAKL117_03110.
5. Cyclic dehypoxanthine futalosine <=> 1,4-Dihydroxy-6-naphthoate. Cyclic dehypoxanthine futalosine <=> 1,4-Dihydroxy-6-naphthoate + Glycerone (R08589, EC 4.1.99.29). Catalysed by 5,8-dihydroxy-2-naphthoate synthase: HPAKL117_00760.

Reaction sequence 21
1. IMP <=> N6-(1,2-Dicarboxyethyl)-AMP. GTP + IMP + L-Aspartate <=> GDP + Orthophosphate + N6-(1,2-Dicarboxyethyl)-AMP (R01135, EC 6.3.4.4). Catalysed by adenylosuccinate synthase: HPAKL117_01280.
2. N6-(1,2-Dicarboxyethyl)-AMP <=> AMP. N6-(1,2-Dicarboxyethyl)-AMP <=> Fumarate + AMP (R01083, EC 4.3.2.2). Catalysed by adenylosuccinate lyase: HPAKL117_05210.
3. AMP <=> ADP. ATP + AMP <=> 2 ADP (R00127, EC 2.7.4.3). Catalysed by adenylate kinase: adk (HPAKL117_02915).
4. ADP <=> ATP. ATP + NDP <=> ADP + Nucleoside triphosphate (R00331, EC 2.7.4.6). Catalysed by nucleoside-diphosphate kinase: ndk.

Reaction sequence 22
1. D-Ribulose 5-phosphate <=> D-Arabinose 5-phosphate. D-Arabinose 5-phosphate <=> D-Ribulose 5-phosphate (R01530, EC 5.3.1.13). Catalysed by arabinose-5-phosphate isomerase: HPAKL117_06830.
2. D-Arabinose 5-phosphate <=> 3-Deoxy-D-manno-octulosonate 8-phosphate. 3-Deoxy-D-manno-octulosonate 8-phosphate + Orthophosphate <=> Phosphoenolpyruvate + D-Arabinose 5-phosphate + H2O (R03254, EC 2.5.1.55). Catalysed by 2-dehydro-3-deoxyphosphooctonate aldolase (KDO 8-P synthase): HPAKL117_00015.
3. 3-Deoxy-D-manno-octulosonate 8-phosphate <=> 3-Deoxy-D-manno-octulosonate. 3-Deoxy-D-manno-octulosonate 8-phosphate + H2O <=> 3-Deoxy-D-manno-octulosonate + Orthophosphate (R03350, EC 3.1.3.45). Catalysed by 3-deoxy-D-manno-octulosonate 8-phosphate phosphatase (KDO 8-P phosphatase): HPAKL117_07715.
4. 3-Deoxy-D-manno-octulosonate <=> CMP-3-deoxy-D-manno-octulosonate. CTP + 3-Deoxy-D-manno-octulosonate <=> Diphosphate + CMP-3-deoxy-D-manno-octulosonate (R03351, EC 2.7.7.38). Catalysed by 3-deoxy-manno-octulosonate cytidylyltransferase (CMP-KDO synthetase): HPAKL117_01155.

Reaction sequence 23
1. beta-D-Glucose 6-phosphate <=> D-Glucono-1,5-lactone 6-phosphate. beta-D-Glucose 6-phosphate + NADP+ <=> D-Glucono-1,5-lactone 6-phosphate + NADPH + H+ (R02736, EC 1.1.1.363, 1.1.1.49). Catalysed by glucose-6-phosphate 1-dehydrogenase: HPAKL117_05155.
2. D-Glucono-1,5-lactone 6-phosphate <=> 6-Phospho-D-gluconate. D-Glucono-1,5-lactone 6-phosphate + H2O <=> 6-Phospho-D-gluconate (R02035, EC 3.1.1.31). Catalysed by 6-phosphogluconolactonase: HPAKL117_05160.
3. 6-Phospho-D-gluconate <=> 2-Dehydro-3-deoxy-6-phospho-D-gluconate. 6-Phospho-D-gluconate <=> 2-Dehydro-3-deoxy-6-phospho-D-gluconate + H2O (R02036, EC 4.2.1.12). Catalysed by phosphogluconate dehydratase: HPAKL117_05150.
4. 2-Dehydro-3-deoxy-6-phospho-D-gluconate <=> D-Glyceraldehyde 3-phosphate + Pyruvate (R05605, EC 4.1.2.14). Catalysed by 2-dehydro-3-deoxyphosphogluconate aldolase / (4S)-4-hydroxy-2-oxoglutarate aldolase: HPAKL117_05145.

Reaction sequence 24 (genes listed for only part of it)
1. Acetyl-CoA <=> Malonyl-CoA. ATP + Acetyl-CoA + HCO3- <=> ADP + Orthophosphate + Malonyl-CoA (R00742, EC 6.4.1.2). Catalysed by acetyl-CoA carboxylase, biotin carboxylase subunit: HPAKL117_05070; acetyl-CoA carboxylase carboxyl transferase subunit alpha: HPAKL117_02630; acetyl-CoA carboxylase carboxyl transferase subunit beta: HPAKL117_04550; acetyl-CoA carboxylase biotin carboxyl carrier protein: HPAKL117_05065.
2. Malonyl-CoA <=> Malonyl-[acyl-carrier protein]. Malonyl-CoA + Acyl-carrier protein <=> CoA + Malonyl-[acyl-carrier protein] (R01626, EC 2.3.1.39). Catalysed by [acyl-carrier-protein] S-malonyltransferase: HPAKL117_00435.
3. From the substrate of step 1: Acetyl-CoA <=> Acetyl-[acyl-carrier protein]. Reaction R01624. No gene is listed for this step.
4. Acetyl-[acyl-carrier protein] + Malonyl-[acyl-carrier protein] <=> Acetoacetyl-[acp]. Reaction R04355 (HPAKL117_02635), as in step 1 of reaction sequence 1.
  Alternative to steps 3-4: Acetyl-CoA + Malonyl-[acyl-carrier protein] <=> Acetoacetyl-[acp]. Acetyl-CoA + Malonyl-[acyl-carrier protein] <=> Acetoacetyl-[acp] + CoA + CO2 (R10707, EC 2.3.1.180). Catalysed by 3-oxoacyl-[acyl-carrier-protein] synthase III: HPAKL117_01005.

Reaction sequence 25
1. 5-(2-Hydroxyethyl)-4-methylthiazole <=> 4-Methyl-5-(2-phosphooxyethyl)thiazole. ATP + 5-(2-Hydroxyethyl)-4-methylthiazole <=> ADP + 4-Methyl-5-(2-phosphooxyethyl)thiazole (R04448, EC 2.7.1.50). Catalysed by hydroxyethylthiazole kinase: HPAKL117_04055.
2. New starting compound: 4-Amino-5-hydroxymethyl-2-methylpyrimidine <=> 4-Amino-2-methyl-5-(phosphooxymethyl)pyrimidine. ATP + 4-Amino-5-hydroxymethyl-2-methylpyrimidine <=> ADP + 4-Amino-2-methyl-5-(phosphooxymethyl)pyrimidine (R03471, EC 2.7.1.49). Catalysed by hydroxymethylpyrimidine/phosphomethylpyrimidine kinase: HPAKL117_04050.
3. 4-Amino-2-methyl-5-(phosphooxymethyl)pyrimidine <=> 4-Amino-5-hydroxymethyl-2-methylpyrimidine diphosphate. ATP + 4-Amino-2-methyl-5-(phosphooxymethyl)pyrimidine <=> ADP + 4-Amino-5-hydroxymethyl-2-methylpyrimidine diphosphate (R04509, EC 2.7.4.7). Catalysed by hydroxymethylpyrimidine/phosphomethylpyrimidine kinase: HPAKL117_04050.
4. 4-Amino-5-hydroxymethyl-2-methylpyrimidine diphosphate + 4-Methyl-5-(2-phosphooxyethyl)thiazole <=> Thiamin monophosphate. 4-Amino-5-hydroxymethyl-2-methylpyrimidine diphosphate + 4-Methyl-5-(2-phosphooxyethyl)thiazole <=> Diphosphate + Thiamin monophosphate (R03223, EC 2.5.1.3). Catalysed by thiamine-phosphate pyrophosphorylase: thiE (HPAKL117_04045).

Reaction sequence 26
1. alpha-D-Glucose <=> alpha-D-Glucose 6-phosphate. ATP + alpha-D-Glucose <=> ADP + alpha-D-Glucose 6-phosphate (R01786, EC 2.7.1.2). Catalysed by glucokinase: glk (HPAKL117_05165).
2. alpha-D-Glucose 6-phosphate <=> D-Glucose 1-phosphate. D-Glucose 1-phosphate <=> alpha-D-Glucose 6-phosphate (R00959, EC 5.4.2.2). Catalysed by phosphomannomutase / phosphoglucomutase: HPAKL117_06055.
3. D-Glucose 1-phosphate <=> UDP-glucose. UTP + D-Glucose 1-phosphate <=> Diphosphate + UDP-glucose (R00289, EC 2.7.7.9). Catalysed by UTP--glucose-1-phosphate uridylyltransferase: HPAKL117_03060.

Reaction sequence 27
1. Phosphatidate <=> CDP-diacylglycerol. CTP + Phosphatidate <=> Diphosphate + CDP-diacylglycerol (R01799, EC 2.7.7.41). Catalysed by phosphatidate cytidylyltransferase: HPAKL117_01085.
2. CDP-diacylglycerol <=> Phosphatidylserine. CDP-diacylglycerol + L-Serine <=> CMP + Phosphatidylserine (R01800, EC 2.7.8.8). Catalysed by CDP-diacylglycerol---serine O-phosphatidyltransferase: HPAKL117_01835.
3. Phosphatidylserine <=> Phosphatidylethanolamine. Phosphatidylserine <=> Phosphatidylethanolamine + CO2 (R02055, EC 4.1.1.65). Catalysed by phosphatidylserine decarboxylase: HPAKL117_06465.

Reaction sequence 28
1. L-Serine <=> O-Acetyl-L-serine. L-Serine + Acetyl-CoA <=> O-Acetyl-L-serine + CoA (R00586, EC 2.3.1.30). Catalysed by serine O-acetyltransferase: HPAKL117_05735.
2. O-Acetyl-L-serine + Hydrogen sulfide <=> L-Cysteine. O-Acetyl-L-serine + Hydrogen sulfide <=> L-Cysteine + Acetate (R00897, EC 2.5.1.47). Catalysed by cysteine synthase: HPAKL117_00520.

Reaction sequence 29
1. Acetyl-CoA <=> Acetyl phosphate. Acetyl-CoA + Orthophosphate <=> CoA + Acetyl phosphate (R00230, EC 2.3.1.8). Catalysed by phosphate acetyltransferase: HPAKL117_04330.
2. Acetyl phosphate <=> Acetate. ATP + Acetate <=> ADP + Acetyl phosphate (R00315, EC 2.7.2.1). Catalysed by acetate kinase: HPAKL117_04325.

Reaction sequence 30
1. L-Proline <=> (S)-1-Pyrroline-5-carboxylate. L-Proline + Quinone <=> (S)-1-Pyrroline-5-carboxylate + Hydroquinone (R01253, EC 1.5.5.2). Catalysed by RHH-type transcriptional regulator, proline utilization regulon repressor / proline dehydrogenase / delta 1-pyrroline-5-carboxylate dehydrogenase: HPAKL117_00255.
2. (S)-1-Pyrroline-5-carboxylate <=> L-Glutamate 5-semialdehyde. L-Glutamate 5-semialdehyde <=> (S)-1-Pyrroline-5-carboxylate + H2O (R03314). Non-enzymatic.
3. L-Glutamate 5-semialdehyde <=> L-Glutamate. L-Glutamate 5-semialdehyde + NADP+ + H2O <=> L-Glutamate + NADPH + H+ (R13148, EC 1.2.1.88). Catalysed by RHH-type transcriptional regulator, proline utilization regulon repressor / proline dehydrogenase / delta 1-pyrroline-5-carboxylate dehydrogenase: HPAKL117_00255.

Reaction sequence 31
1. GDP-mannose <=> GDP-4-dehydro-6-deoxy-D-mannose. GDP-mannose <=> GDP-4-dehydro-6-deoxy-D-mannose + H2O (R00888, EC 4.2.1.47). Catalysed by GDPmannose 4,6-dehydratase: HPAKL117_00195.
2. GDP-4-dehydro-6-deoxy-D-mannose <=> GDP-L-fucose. GDP-L-fucose + NADP+ <=> GDP-4-dehydro-6-deoxy-D-mannose + NADPH + H+ (R05692, EC 1.1.1.271). Catalysed by GDP-L-fucose synthase: HPAKL117_00200.

Reaction sequence 32 (genes listed for only part of it)
1. Acetyl-CoA + Oxaloacetate <=> Citrate. Reaction R00351 (gltA), as in step 1 of reaction sequence 6.
2. Citrate <=> Isocitrate. Reaction R01325 (HPAKL117_03715), as in step 2 of reaction sequence 6. Then: Reaction R01900 (HPAKL117_03715), as in step 2 of reaction sequence 6. Alternatively: Reaction R01324 (HPAKL117_03715), as in step 2 of reaction sequence 6.
3. Isocitrate <=> 2-Oxoglutarate. Reaction R01899 (HPAKL117_00115), as in step 3 of reaction sequence 6. Then: Reaction R00268 (HPAKL117_00115), as in step 3 of reaction sequence 6. Alternatively: Reaction R00267 (HPAKL117_00115), as in step 3 of reaction sequence 6.
4. 2-Oxoglutarate + Enzyme N6-(lipoyl)lysine => [Dihydrolipoyllysine-residue succinyltransferase] S-succinyldihydrolipoyllysine. Reaction R00621 then R03316 or R01700. No gene is listed for this step.
5. [Dihydrolipoyllysine-residue succinyltransferase] S-succinyldihydrolipoyllysine => Succinyl-CoA + Enzyme N6-(dihydrolipoyl)lysine. Reaction R02570. No gene is listed for this step.
6. Enzyme N6-(dihydrolipoyl)lysine <=> Enzyme N6-(lipoyl)lysine. Reaction R07618. No gene is listed for this step.
  Alternative to steps 4-5: 2-Oxoglutarate <=> Succinyl-CoA. 2 Reduced ferredoxin + Succinyl-CoA + CO2 + 2 H+ <=> 2 Oxidized ferredoxin + 2-Oxoglutarate + CoA (R01197, EC 1.2.7.11, 1.2.7.3). Catalysed by 2-oxoglutarate/2-oxoacid ferredoxin oxidoreductase subunit alpha: oorA (HPAKL117_02790); 2-oxoglutarate/2-oxoacid ferredoxin oxidoreductase subunit beta: oorB (HPAKL117_02795); 2-oxoglutarate ferredoxin oxidoreductase subunit delta: oorD (HPAKL117_02785); 2-oxoglutarate ferredoxin oxidoreductase subunit gamma: oorC (HPAKL117_02800).
7. Succinyl-CoA <=> Succinate. Reaction R00405 or R00432 or R00727 or R10343. No gene is listed for this step.
8. Succinate <=> Fumarate. Quinone + Succinate <=> Hydroquinone + Fumarate (R02164, EC 1.3.5.1). Catalysed by succinate dehydrogenase flavoprotein subunit: HPAKL117_00955; succinate dehydrogenase iron-sulfur subunit: frdB (HPAKL117_00950); succinate dehydrogenase subunit C: HPAKL117_00960.
9. Fumarate <=> (S)-Malate. (S)-Malate <=> Fumarate + H2O (R01082, EC 4.2.1.2). Catalysed by fumarate hydratase, class II: fumC (HPAKL117_06300).
10. (S)-Malate <=> Oxaloacetate. (S)-Malate + Quinone <=> Oxaloacetate + Hydroquinone (R00361, EC 1.1.5.4). Catalysed by malate dehydrogenase (quinone): HPAKL117_00415.

Reaction sequence 33 (genes listed for only part of it)
1. CO2 + D-Ribulose 1,5-bisphosphate <=> 3-Phospho-D-glycerate. Reaction R00024. No gene is listed for this step.
2. 3-Phospho-D-glycerate <=> 3-Phospho-D-glyceroyl phosphate. ATP + 3-Phospho-D-glycerate <=> ADP + 3-Phospho-D-glyceroyl phosphate (R01512, EC 2.7.2.3). Catalysed by phosphoglycerate kinase: pgk (HPAKL117_06400).
3. 3-Phospho-D-glyceroyl phosphate <=> D-Glyceraldehyde 3-phosphate. D-Glyceraldehyde 3-phosphate + Orthophosphate + NAD+ <=> 3-Phospho-D-glyceroyl phosphate + NADH + H+ (R01061, EC 1.2.1.12). Catalysed by glyceraldehyde 3-phosphate dehydrogenase (phosphorylating): HPAKL117_04400, HPAKL117_06405.
4. D-Glyceraldehyde 3-phosphate <=> Glycerone phosphate (R01015, EC 5.3.1.1). Catalysed by triosephosphate isomerase (TIM): tpiA (HPAKL117_00965).
5. D-Glyceraldehyde 3-phosphate + Glycerone phosphate <=> D-Fructose 1,6-bisphosphate. D-Fructose 1,6-bisphosphate <=> Glycerone phosphate + D-Glyceraldehyde 3-phosphate (R01068, EC 4.1.2.13). Catalysed by fructose-bisphosphate aldolase, class II: HPAKL117_00880.
6. D-Fructose 1,6-bisphosphate <=> D-Fructose 6-phosphate. D-Fructose 1,6-bisphosphate + H2O <=> D-Fructose 6-phosphate + Orthophosphate (R00762, EC 3.1.3.11). Catalysed by fructose-1,6-bisphosphatase I: HPAKL117_07475.
7. D-Fructose 6-phosphate + D-Glyceraldehyde 3-phosphate <=> D-Erythrose 4-phosphate + D-Xylulose 5-phosphate. Reaction R01067 (HPAKL117_01755), as in step 1 of reaction sequence 15.
8. D-Erythrose 4-phosphate + Glycerone phosphate <=> Sedoheptulose 1,7-bisphosphate. Sedoheptulose 1,7-bisphosphate <=> Glycerone phosphate + D-Erythrose 4-phosphate (R01829, EC 4.1.2.13). Catalysed by fructose-bisphosphate aldolase, class II: HPAKL117_00880.
9. From the product of step 7: D-Erythrose 4-phosphate + D-Fructose 6-phosphate <=> Sedoheptulose 7-phosphate + D-Glyceraldehyde 3-phosphate. Reaction R08575 (HPAKL117_07185), as in step 2 of reaction sequence 15.
10. From the product of step 8: Sedoheptulose 1,7-bisphosphate <=> Sedoheptulose 7-phosphate. Reaction R01845. No gene is listed for this step.
11. Sedoheptulose 7-phosphate + D-Glyceraldehyde 3-phosphate <=> D-Ribose 5-phosphate + D-Xylulose 5-phosphate. Reaction R01641 (HPAKL117_01755), as in step 3 of reaction sequence 15.
12. D-Ribose 5-phosphate <=> D-Ribulose 5-phosphate. Reaction R01056 (HPAKL117_02710), as in step 5 of reaction sequence 15.
13. From the product of step 11: D-Xylulose 5-phosphate <=> D-Ribulose 5-phosphate. Reaction R01529 (HPAKL117_07480), as in step 4 of reaction sequence 15.
14. D-Ribulose 5-phosphate <=> D-Ribulose 1,5-bisphosphate. Reaction R01523. No gene is listed for this step.

Reaction sequence 34 (genes listed for only part of it)
1. beta-D-Glucose 6-phosphate <=> D-Glucono-1,5-lactone 6-phosphate. Reaction R02736 (HPAKL117_05155), as in step 1 of reaction sequence 23. Alternatively: beta-D-Glucose 6-phosphate + NAD+ <=> D-Glucono-1,5-lactone 6-phosphate + NADH + H+ (R10907, EC 1.1.1.363). Catalysed by glucose-6-phosphate 1-dehydrogenase: HPAKL117_05155.
2. D-Glucono-1,5-lactone 6-phosphate <=> 6-Phospho-D-gluconate. Reaction R02035 (HPAKL117_05160), as in step 2 of reaction sequence 23.
3. 6-Phospho-D-gluconate <=> D-Ribulose 5-phosphate. Reaction R01528 or R10221. No gene is listed for this step.
4. D-Ribulose 5-phosphate <=> D-Xylulose 5-phosphate. Reaction R01529 (HPAKL117_07480), as in step 4 of reaction sequence 15.
5. From the product of step 3: D-Ribulose 5-phosphate <=> D-Ribose 5-phosphate. Reaction R01056 (HPAKL117_02710), as in step 5 of reaction sequence 15.
6. D-Ribose 5-phosphate + D-Xylulose 5-phosphate <=> Sedoheptulose 7-phosphate + D-Glyceraldehyde 3-phosphate. Reaction R01641 (HPAKL117_01755), as in step 3 of reaction sequence 15.
7. Sedoheptulose 7-phosphate + D-Glyceraldehyde 3-phosphate <=> D-Erythrose 4-phosphate + D-Fructose 6-phosphate. Reaction R08575 (HPAKL117_07185), as in step 2 of reaction sequence 15.
8. D-Erythrose 4-phosphate + D-Xylulose 5-phosphate <=> D-Fructose 6-phosphate + D-Glyceraldehyde 3-phosphate. Reaction R01067 (HPAKL117_01755), as in step 1 of reaction sequence 15.
9. D-Fructose 6-phosphate <=> alpha-D-Glucose 6-phosphate. alpha-D-Glucose 6-phosphate <=> D-Fructose 6-phosphate (R13199, EC 5.3.1.9). Catalysed by glucose-6-phosphate isomerase: pgi (HPAKL117_05510).
10. alpha-D-Glucose 6-phosphate <=> beta-D-Glucose 6-phosphate (R02739, EC 5.3.1.9). Catalysed by glucose-6-phosphate isomerase: pgi.

Reaction sequence 35 (genes listed for only part of it)
1. GTP <=> Formamidopyrimidine nucleoside triphosphate. Reaction R00428 (folE, HPAKL117_04595), as in step 1 of reaction sequence 4.
2. Formamidopyrimidine nucleoside triphosphate <=> 2,5-Diaminopyrimidine nucleoside triphosphate. Reaction R05046 (folE, HPAKL117_04595), as in step 2 of reaction sequence 4.
3. 2,5-Diaminopyrimidine nucleoside triphosphate <=> 2,5-Diamino-6-(5'-triphosphoryl-3',4'-trihydroxy-2'-oxopentyl)-amino-4-oxopyrimidine. Reaction R05048 (folE, HPAKL117_04595), as in step 3 of reaction sequence 4.
4. 2,5-Diamino-6-(5'-triphosphoryl-3',4'-trihydroxy-2'-oxopentyl)-amino-4-oxopyrimidine <=> 7,8-Dihydroneopterin 3'-triphosphate. Reaction R04639 (folE, HPAKL117_04595), as in step 4 of reaction sequence 4.
5. 7,8-Dihydroneopterin 3'-triphosphate <=> Dihydroneopterin phosphate. Reaction R04638. No gene is listed for this step.
6. Dihydroneopterin phosphate <=> 7,8-Dihydroneopterin. Reaction R04621. No gene is listed for this step.
7. 7,8-Dihydroneopterin <=> 6-(Hydroxymethyl)-7,8-dihydropterin. 7,8-Dihydroneopterin <=> Glycolaldehyde + 6-(Hydroxymethyl)-7,8-dihydropterin (R03504, EC 4.1.2.25). Catalysed by 7,8-dihydroneopterin aldolase/epimerase/oxygenase: HPAKL117_07270.
8. 6-(Hydroxymethyl)-7,8-dihydropterin <=> 6-Hydroxymethyl-7,8-dihydropterin diphosphate. ATP + 6-(Hydroxymethyl)-7,8-dihydropterin <=> AMP + 6-Hydroxymethyl-7,8-dihydropterin diphosphate (R03503, EC 2.7.6.3). Catalysed by 2-amino-4-hydroxy-6-hydroxymethyldihydropteridine diphosphokinase: HPAKL117_02000.
9. From the product of step 7: 6-(Hydroxymethyl)-7,8-dihydropterin <=> Dihydropteroate. 6-(Hydroxymethyl)-7,8-dihydropterin + 4-Aminobenzoate <=> Dihydropteroate + H2O (R03066, EC 2.5.1.15). Catalysed by dihydropteroate synthase: HPAKL117_05835.
10. From the product of step 8: 6-Hydroxymethyl-7,8-dihydropterin diphosphate <=> Dihydropteroate. 6-Hydroxymethyl-7,8-dihydropterin diphosphate + 4-Aminobenzoate <=> Diphosphate + Dihydropteroate (R03067, EC 2.5.1.15). Catalysed by dihydropteroate synthase: HPAKL117_05835.
11. Dihydropteroate <=> Dihydrofolate. ATP + Dihydropteroate + L-Glutamate <=> ADP + Orthophosphate + Dihydrofolate (R02237, EC 6.3.2.12, 6.3.2.17). Catalysed by dihydrofolate synthase / folylpolyglutamate synthase: HPAKL117_07605.
12. Dihydrofolate <=> Tetrahydrofolate. Reaction R00936 or R00939. No gene is listed for this step.

Reaction sequence 36 (genes listed for only part of it)
1. UDP-N-acetyl-alpha-D-glucosamine <=> UDP-3-O-(3-hydroxytetradecanoyl)-N-acetylglucosamine. (3R)-3-Hydroxytetradecanoyl-[acyl-carrier protein] + UDP-N-acetyl-alpha-D-glucosamine <=> Acyl-carrier protein + UDP-3-O-(3-hydroxytetradecanoyl)-N-acetylglucosamine (R04567, EC 2.3.1.129). Catalysed by UDP-N-acetylglucosamine acyltransferase: HPAKL117_06560.
2. UDP-3-O-(3-hydroxytetradecanoyl)-N-acetylglucosamine <=> UDP-3-O-(3-hydroxytetradecanoyl)-D-glucosamine. UDP-3-O-(3-hydroxytetradecanoyl)-N-acetylglucosamine + H2O <=> UDP-3-O-(3-hydroxytetradecanoyl)-D-glucosamine + Acetate (R04587, EC 3.5.1.108). Catalysed by UDP-3-O-[3-hydroxymyristoyl] N-acetylglucosamine deacetylase: lpxC (HPAKL117_01925).
3. UDP-3-O-(3-hydroxytetradecanoyl)-D-glucosamine <=> UDP-2,3-bis(3-hydroxytetradecanoyl)glucosamine. UDP-3-O-(3-hydroxytetradecanoyl)-D-glucosamine + (3R)-3-Hydroxytetradecanoyl-[acyl-carrier protein] <=> UDP-2,3-bis(3-hydroxytetradecanoyl)glucosamine + Acyl-carrier protein (R04550, EC 2.3.1.191). Catalysed by UDP-3-O-[3-hydroxymyristoyl] glucosamine N-acyltransferase: lpxD (HPAKL117_00975).
4. UDP-2,3-bis(3-hydroxytetradecanoyl)glucosamine <=> Lipid X. UDP-2,3-bis(3-hydroxytetradecanoyl)glucosamine + H2O <=> UMP + Lipid X (R04549, EC 3.6.1.54). Catalysed by UDP-2,3-diacylglucosamine hydrolase: HPAKL117_04950.
5. UDP-2,3-bis(3-hydroxytetradecanoyl)glucosamine + Lipid X <=> Lipid A disaccharide. UDP-2,3-bis(3-hydroxytetradecanoyl)glucosamine + Lipid X <=> UDP + Lipid A disaccharide (R04606, EC 2.4.1.182). Catalysed by lipid-A-disaccharide synthase: HPAKL117_04150.
6. Lipid A disaccharide <=> 2,3,2'3'-Tetrakis(3-hydroxytetradecanoyl)-D-glucosaminyl-1,6-beta-D-glucosamine 1,4'-bisphosphate. ATP + Lipid A disaccharide <=> ADP + 2,3,2'3'-Tetrakis(3-hydroxytetradecanoyl)-D-glucosaminyl-1,6-beta-D-glucosamine 1,4'-bisphosphate (R04657, EC 2.7.1.130). Catalysed by tetraacyldisaccharide 4'-kinase: lpxK (HPAKL117_01625).
7. 2,3,2'3'-Tetrakis(3-hydroxytetradecanoyl)-D-glucosaminyl-1,6-beta-D-glucosamine 1,4'-bisphosphate <=> 3-Deoxy-D-manno-octulosonyl-lipid IV(A). 2,3,2'3'-Tetrakis(3-hydroxytetradecanoyl)-D-glucosaminyl-1,6-beta-D-glucosamine 1,4'-bisphosphate + CMP-3-deoxy-D-manno-octulosonate <=> 3-Deoxy-D-manno-octulosonyl-lipid IV(A) + CMP (R04658, EC 2.4.99.12). Catalysed by 3-deoxy-D-manno-octulosonic-acid transferase: HPAKL117_04585.
8. 3-Deoxy-D-manno-octulosonyl-lipid IV(A) <=> KDO2-lipid IVA. 3-Deoxy-D-manno-octulosonyl-lipid IV(A) + CMP-3-deoxy-D-manno-octulosonate <=> KDO2-lipid IVA + CMP (R05074, EC 2.4.99.13). Catalysed by 3-deoxy-D-manno-octulosonic-acid transferase: HPAKL117_04585.
9. KDO2-lipid IVA <=> Lauroyl-KDO2-lipid IV(A). Dodecanoyl-[acyl-carrier protein] + KDO2-lipid IVA <=> Lauroyl-KDO2-lipid IV(A) + Acyl-carrier protein (R05146, EC 2.3.1.241). Catalysed by Kdo2-lipid IVA lauroyltransferase/acyltransferase: HPAKL117_01395.
10. Lauroyl-KDO2-lipid IV(A) <=> KDO2-lipid A. Reaction R05075. No gene is listed for this step.

Reaction sequence 37 (genes listed for only part of it)
1. L-Aspartate <=> 4-Phospho-L-aspartate. Reaction R00480 (HPAKL117_05820), as in step 1 of reaction sequence 9.
2. 4-Phospho-L-aspartate <=> L-Aspartate 4-semialdehyde. Reaction R02291 (HPAKL117_05630), as in step 2 of reaction sequence 9.
3. L-Aspartate 4-semialdehyde <=> (2S,4S)-4-Hydroxy-2,3,4,5-tetrahydrodipicolinate. L-Aspartate 4-semialdehyde + Pyruvate <=> (2S,4S)-4-Hydroxy-2,3,4,5-tetrahydrodipicolinate + H2O (R10147, EC 4.3.3.7). Catalysed by 4-hydroxy-tetrahydrodipicolinate synthase: HPAKL117_02120.
4. (2S,4S)-4-Hydroxy-2,3,4,5-tetrahydrodipicolinate <=> 2,3,4,5-Tetrahydrodipicolinate. 2,3,4,5-Tetrahydrodipicolinate + NAD+ + H2O <=> (2S,4S)-4-Hydroxy-2,3,4,5-tetrahydrodipicolinate + NADH + H+ (R04198, EC 1.17.1.8). Catalysed by 4-hydroxy-tetrahydrodipicolinate reductase: HPAKL117_02545. Alternatively: 2,3,4,5-Tetrahydrodipicolinate + NADP+ + H2O <=> (2S,4S)-4-Hydroxy-2,3,4,5-tetrahydrodipicolinate + NADPH + H+ (R04199, EC 1.17.1.8). Catalysed by 4-hydroxy-tetrahydrodipicolinate reductase: HPAKL117_02545.
5. 2,3,4,5-Tetrahydrodipicolinate <=> N-Succinyl-2-L-amino-6-oxoheptanedioate. Succinyl-CoA + 2,3,4,5-Tetrahydrodipicolinate + H2O <=> CoA + N-Succinyl-2-L-amino-6-oxoheptanedioate (R04365, EC 2.3.1.117). Catalysed by 2,3,4,5-tetrahydropyridine-2,6-dicarboxylate N-succinyltransferase: HPAKL117_02960.
6. N-Succinyl-2-L-amino-6-oxoheptanedioate <=> N-Succinyl-LL-2,6-diaminoheptanedioate. Reaction R04475. No gene is listed for this step.
7. N-Succinyl-LL-2,6-diaminoheptanedioate <=> LL-2,6-Diaminoheptanedioate. N-Succinyl-LL-2,6-diaminoheptanedioate + H2O <=> Succinate + LL-2,6-Diaminoheptanedioate (R02734, EC 3.5.1.18). Catalysed by succinyl-diaminopimelate desuccinylase: HPAKL117_01070.
8. LL-2,6-Diaminoheptanedioate <=> meso-2,6-Diaminoheptanedioate (R02735, EC 5.1.1.7). Catalysed by diaminopimelate epimerase: dapF (HPAKL117_02670).
9. meso-2,6-Diaminoheptanedioate <=> L-Lysine. meso-2,6-Diaminoheptanedioate <=> L-Lysine + CO2 (R00451, EC 4.1.1.20). Catalysed by diaminopimelate decarboxylase: HPAKL117_01445.

Reaction sequence 38 (genes listed for only part of it)
1. Acetyl-CoA <=> Pyruvate. 2 Reduced ferredoxin + Acetyl-CoA + CO2 + 2 H+ <=> 2 Oxidized ferredoxin + Pyruvate + CoA (R01196, EC 1.2.7.1, 1.2.7.11). Catalysed by pyruvate ferredoxin oxidoreductase alpha subunit: porA (HPAKL117_05200); pyruvate ferredoxin oxidoreductase beta subunit: HPAKL117_05205; pyruvate ferredoxin oxidoreductase delta subunit: porD (HPAKL117_05195); pyruvate ferredoxin oxidoreductase gamma subunit: HPAKL117_05190; 2-oxoglutarate/2-oxoacid ferredoxin oxidoreductase subunit alpha: oorA; 2-oxoglutarate/2-oxoacid ferredoxin oxidoreductase subunit beta: oorB. Alternatively: Pyruvate + CoA + Oxidized flavodoxin <=> Acetyl-CoA + CO2 + Reduced flavodoxin (R10866, EC 1.2.8.1). Catalysed by pyruvate synthase (flavodoxin) subunit D: porD.
2. Pyruvate <=> Phosphoenolpyruvate. ATP + Pyruvate + H2O <=> AMP + Phosphoenolpyruvate + Orthophosphate (R00199, EC 2.7.9.2). Catalysed by pyruvate, water dikinase: HPAKL117_00585.
3. Phosphoenolpyruvate <=> Oxaloacetate. Reaction R00345. No gene is listed for this step.
4. Oxaloacetate <=> (S)-Malate. Reaction R00342. No gene is listed for this step.
5. (S)-Malate <=> Fumarate. Reaction R01082 (fumC), as in step 9 of reaction sequence 32.
6. Fumarate <=> Succinate. Reaction R02164 (HPAKL117_00955, frdB, HPAKL117_00960), as in step 8 of reaction sequence 32.
7. Succinate <=> Succinyl-CoA. Reaction R00405. No gene is listed for this step.
8. Succinyl-CoA <=> 2-Oxoglutarate. Reaction R01197 (oorA, oorB, oorD, oorC), as in the alternative to steps 4-5 of reaction sequence 32.
9. 2-Oxoglutarate <=> Isocitrate. Reaction R00267 (HPAKL117_00115), as in step 3 of reaction sequence 6.
10. Isocitrate <=> cis-Aconitate. Reaction R01900 (HPAKL117_03715), as in step 2 of reaction sequence 6.
11. cis-Aconitate <=> Citrate. Reaction R01325 (HPAKL117_03715), as in step 2 of reaction sequence 6.
12. Citrate <=> (3S)-Citryl-CoA. Reaction R01322. No gene is listed for this step.
13. (3S)-Citryl-CoA <=> Oxaloacetate + Acetyl-CoA. Reaction R00354. No gene is listed for this step.

Reaction sequence 39 (genes listed for only part of it)
1. Malonyl-[acyl-carrier protein] <=> Malonyl-[acp] methyl ester. S-Adenosyl-L-methionine + Malonyl-[acyl-carrier protein] <=> S-Adenosyl-L-homocysteine + Malonyl-[acp] methyl ester (R09543, EC 2.1.1.197). Catalysed by malonyl-CoA O-methyltransferase: HPAKL117_05950.
2. Malonyl-[acp] methyl ester <=> 3-Ketoglutaryl-[acp] methyl ester. Malonyl-[acp] methyl ester + Malonyl-[acyl-carrier protein] <=> 3-Ketoglutaryl-[acp] methyl ester + CO2 + Acyl-carrier protein (R10115, EC 2.3.1.179). Catalysed by 3-oxoacyl-[acyl-carrier-protein] synthase II: HPAKL117_02635.
3. 3-Ketoglutaryl-[acp] methyl ester <=> 3-Hydroxyglutaryl-[acp] methyl ester. 3-Ketoglutaryl-[acp] methyl ester + NADPH + H+ <=> 3-Hydroxyglutaryl-[acp] methyl ester + NADP+ (R10116, EC 1.1.1.100). Catalysed by 3-oxoacyl-[acyl-carrier protein] reductase: fabG.
4. 3-Hydroxyglutaryl-[acp] methyl ester <=> Enoylglutaryl-[acp] methyl ester. 3-Hydroxyglutaryl-[acp] methyl ester <=> Enoylglutaryl-[acp] methyl ester + H2O (R10117, EC 4.2.1.59). Catalysed by 3-hydroxyacyl-[acyl-carrier-protein] dehydratase: fabZ.
5. Enoylglutaryl-[acp] methyl ester <=> Glutaryl-[acp] methyl ester. Enoylglutaryl-[acp] methyl ester + NADPH + H+ <=> Glutaryl-[acp] methyl ester + NADP+ (R10118, EC 1.3.1.10). Catalysed by enoyl-[acyl-carrier protein] reductase I: HPAKL117_00970.
6. Glutaryl-[acp] methyl ester <=> 3-Ketopimeloyl-[acp] methyl ester. Glutaryl-[acp] methyl ester + Malonyl-[acyl-carrier protein] <=> 3-Ketopimeloyl-[acp] methyl ester + CO2 + Acyl-carrier protein (R10119, EC 2.3.1.179). Catalysed by 3-oxoacyl-[acyl-carrier-protein] synthase II: HPAKL117_02635.
7. 3-Ketopimeloyl-[acp] methyl ester <=> 3-Hydroxypimeloyl-[acp] methyl ester. 3-Ketopimeloyl-[acp] methyl ester + NADPH + H+ <=> 3-Hydroxypimeloyl-[acp] methyl ester + NADP+ (R10120, EC 1.1.1.100). Catalysed by 3-oxoacyl-[acyl-carrier protein] reductase: fabG.
8. 3-Hydroxypimeloyl-[acp] methyl ester <=> Enoylpimeloyl-[acp] methyl ester. 3-Hydroxypimeloyl-[acp] methyl ester <=> Enoylpimeloyl-[acp] methyl ester + H2O (R10121, EC 4.2.1.59). Catalysed by 3-hydroxyacyl-[acyl-carrier-protein] dehydratase: fabZ.
9. Enoylpimeloyl-[acp] methyl ester <=> Pimeloyl-[acyl-carrier protein] methyl ester. Enoylpimeloyl-[acp] methyl ester + NADPH + H+ <=> Pimeloyl-[acyl-carrier protein] methyl ester + NADP+ (R10122, EC 1.3.1.10). Catalysed by enoyl-[acyl-carrier protein] reductase I: HPAKL117_00970.
10. Pimeloyl-[acyl-carrier protein] methyl ester <=> Pimeloyl-[acyl-carrier protein]. Reaction R09725. No gene is listed for this step.

Reaction sequence 40 (genes listed for only part of it)
1. GTP <=> 2,5-Diamino-6-(5-phospho-D-ribosylamino)pyrimidin-4(3H)-one. GTP + 4 H2O <=> Formate + 2,5-Diamino-6-(5-phospho-D-ribosylamino)pyrimidin-4(3H)-one + 2 Orthophosphate (R00425, EC 3.5.4.25). Catalysed by GTP cyclohydrolase II: ribA (HPAKL117_03825); 3,4-dihydroxy 2-butanone 4-phosphate synthase / GTP cyclohydrolase II: HPAKL117_03835.
2. 2,5-Diamino-6-(5-phospho-D-ribosylamino)pyrimidin-4(3H)-one <=> 5-Amino-6-(5'-phosphoribosylamino)uracil. 2,5-Diamino-6-(5-phospho-D-ribosylamino)pyrimidin-4(3H)-one + H2O <=> 5-Amino-6-(5'-phosphoribosylamino)uracil + Ammonia (R03459, EC 3.5.4.26). Catalysed by diaminohydroxyphosphoribosylaminopyrimidine deaminase / 5-amino-6-(5-phosphoribosylamino)uracil reductase: HPAKL117_07245.
3. 5-Amino-6-(5'-phosphoribosylamino)uracil <=> 5-Amino-6-(5'-phospho-D-ribitylamino)uracil. 5-Amino-6-(5'-phospho-D-ribitylamino)uracil + NADP+ <=> 5-Amino-6-(5'-phosphoribosylamino)uracil + NADPH + H+ (R03458, EC 1.1.1.193). Catalysed by diaminohydroxyphosphoribosylaminopyrimidine deaminase / 5-amino-6-(5-phosphoribosylamino)uracil reductase: HPAKL117_07245.
4. 5-Amino-6-(5'-phospho-D-ribitylamino)uracil <=> 5-Amino-6-(1-D-ribitylamino)uracil. Reaction R07280. No gene is listed for this step.
5. New starting compound: D-Ribulose 5-phosphate <=> L-3,4-Dihydroxybutan-2-one 4-phosphate. D-Ribulose 5-phosphate <=> L-3,4-Dihydroxybutan-2-one 4-phosphate + Formate (R07281, EC 4.1.99.12). Catalysed by 3,4-dihydroxy 2-butanone 4-phosphate synthase / GTP cyclohydrolase II: HPAKL117_03835.
6. 5-Amino-6-(1-D-ribitylamino)uracil + L-3,4-Dihydroxybutan-2-one 4-phosphate <=> 6,7-Dimethyl-8-(D-ribityl)lumazine. 5-Amino-6-(1-D-ribitylamino)uracil + L-3,4-Dihydroxybutan-2-one 4-phosphate <=> 6,7-Dimethyl-8-(D-ribityl)lumazine + 2 H2O + Orthophosphate (R04457, EC 2.5.1.78). Catalysed by 6,7-dimethyl-8-ribityllumazine synthase: ribH (HPAKL117_00010).
7. 6,7-Dimethyl-8-(D-ribityl)lumazine <=> Riboflavin. 2 6,7-Dimethyl-8-(D-ribityl)lumazine <=> Riboflavin + 5-Amino-6-(1-D-ribitylamino)uracil (R00066, EC 2.5.1.9). Catalysed by riboflavin synthase: HPAKL117_07735.
8. Riboflavin <=> FMN. ATP + Riboflavin <=> ADP + FMN (R00549, EC 2.7.1.26). Catalysed by riboflavin kinase / FMN adenylyltransferase: HPAKL117_01760.
9. FMN <=> FAD. ATP + FMN <=> Diphosphate + FAD (R00161, EC 2.7.7.2). Catalysed by riboflavin kinase / FMN adenylyltransferase: HPAKL117_01760.

Reaction sequence 41 (genes listed for only part of it)
1. alpha-D-Glucose <=> alpha-D-Glucose 6-phosphate. Reaction R01786 (glk), as in step 1 of reaction sequence 26.
2. alpha-D-Glucose 6-phosphate <=> D-Fructose 6-phosphate. Reaction R13199 (pgi), as in step 9 of reaction sequence 34.
3. D-Fructose 6-phosphate <=> D-Fructose 1,6-bisphosphate. Reaction R00756 or R05805. No gene is listed for this step.
4. D-Fructose 1,6-bisphosphate <=> Glycerone phosphate + D-Glyceraldehyde 3-phosphate. Reaction R01068 (HPAKL117_00880), as in step 5 of reaction sequence 33.
5. Glycerone phosphate <=> D-Glyceraldehyde 3-phosphate. Reaction R01015 (tpiA), as in step 4 of reaction sequence 33.
6. D-Glyceraldehyde 3-phosphate <=> 3-Phospho-D-glyceroyl phosphate. Reaction R01061 (HPAKL117_04400, HPAKL117_06405), as in step 3 of reaction sequence 33.
7. 3-Phospho-D-glyceroyl phosphate <=> 3-Phospho-D-glycerate. Reaction R01512 (pgk), as in step 2 of reaction sequence 33.
8. 3-Phospho-D-glycerate <=> 2-Phospho-D-glycerate. 2-Phospho-D-glycerate <=> 3-Phospho-D-glycerate (R01518, EC 5.4.2.12). Catalysed by 2,3-bisphosphoglycerate-independent phosphoglycerate mutase: HPAKL117_04660.
9. 2-Phospho-D-glycerate <=> Phosphoenolpyruvate. 2-Phospho-D-glycerate <=> Phosphoenolpyruvate + H2O (R00658, EC 4.2.1.11). Catalysed by enolase 1/2/3: eno (HPAKL117_00770).
10. Phosphoenolpyruvate <=> Pyruvate. Reaction R00200. No gene is listed for this step.

Reaction sequence 42
1. D-Glyceraldehyde 3-phosphate + Pyruvate <=> 1-Deoxy-D-xylulose 5-phosphate. Pyruvate + D-Glyceraldehyde 3-phosphate <=> 1-Deoxy-D-xylulose 5-phosphate + CO2 (R05636, EC 2.2.1.7). Catalysed by 1-deoxy-D-xylulose-5-phosphate synthase: HPAKL117_01715.

Name of this pathway: Metabolic pathways - Helicobacter pylori Aklavik117
KEGG pathway hpya01100
